One subsystem of athaliana (AuReMe/aureme_docker), a genome-scale metabolic model of an organism or community that the file does not name: 5 reactions and 12 genes.

1. short-chain dehydrogenase/reductase (SDR) family protein, EC 1.1.1.189
   Prostaglandin E2 + NADPH + H+_c -> Prostaglandin F2alpha + NADP+  (cytosol)

2. glutathione peroxidase, putative, EC 1.11.1.9
   2 Glutathione + 5(S)-HPETE -> Oxidized glutathione + 5(S)-HETE + H2O_c  (cytosol)
   Genes: Q8LBU2_AT1G63460 or Q0WTE6_AT1G63460 or P52032_AT2G25080 or O04922_AT2G31570 or C0Z303_AT2G31570 or Q8L910_AT2G48150 or Q9LYB4_AT3G63080 or O48646_AT4G11600 or Q9SZ54_AT4G31870

3. leukotriene-A4 hydrolase-related protein, EC 3.3.2.6
   Leukotriene A4 + H2O_c -> Leukotriene B4  (cytosol)
   Genes: Q9FY49_AT5G13520

4. gamma-glutamyltranspeptidase family protein, EC 2.3.2.2
   Leukotriene C4 + H2O_c -> Leukotriene D4 + Glutamate  (cytosol)
   Genes: Q8VYW6_AT4G39640 or Q39078_AT4G39640

5. glutathione peroxidase, putative, EC 1.11.1.9
   2 Glutathione + 15(S)-HPETE -> Oxidized glutathione + (15S)-15-Hydroxy-5,8,11-cis-13-trans-eicosatetraenoate + H2O_c  (cytosol)
   Genes: Q8LBU2_AT1G63460 or Q0WTE6_AT1G63460 or P52032_AT2G25080 or O04922_AT2G31570 or C0Z303_AT2G31570 or Q8L910_AT2G48150 or Q9LYB4_AT3G63080 or O48646_AT4G11600 or Q9SZ54_AT4G31870

Subsystem: Arachidonic acid metabolism